One subsystem of Path2Models BMID000000142574, a genome-scale metabolic model of Alistipes finegoldii (strain DSM 17242 / JCM 16770 / AHN 2437 / CCUG 46020 / CIP 107999): 1 reaction and 3 genes.
The model assigns no subsystems; reactions are grouped by the KEGG pathway of their KEGG reaction, so a group may be only a fragment of its pathway. Arrows are two-way because the pipeline did not curate directions.

reaction | equation | compartment | EC | gene rule | PMID
dTDPglucose 4,6-hydro-lyase | H2O + dTDP-4-dehydro-6-deoxy-alpha-D-glucose <-> dTDP-alpha-D-glucose | intracellular | 4.2.1.46 | Alfi_1314 or Alfi_1375 or Alfi_3006 | -

Subsystem: Biosynthesis of vancomycin group antibiotics